Valine, leucine and isoleucine degradation in Escherichia coli O157:H7 (strain EC4115 / EHEC)
Subsystem of Path2Models BMID000000141742, a genome-scale metabolic model of Escherichia coli O157:H7 (strain EC4115 / EHEC). It holds 19 reactions and 18 genes.
The model assigns no subsystems; reactions are grouped by the KEGG pathway of their KEGG reaction, so a group may be only a fragment of its pathway. Arrows are two-way because the pipeline did not curate directions.

- CoA + acetoacetyl-CoA(4-) <-> 2 acetyl-CoA(4-) in the intracellular. Acetyl-CoA:acetyl-CoA C-acetyltransferase (EC 2.3.1.16, 2.3.1.9), encoded by ECH74115_4113.
- CoA + 2-methylacetoacetyl-CoA(4-) <-> acetyl-CoA(4-) + propionyl-CoA(4-) in the intracellular. acetyl-CoA:propanoyl-CoA 2-C-acetyltransferase (EC 2.3.1.16, 2.3.1.9), encoded by ECH74115_3485 or ECH74115_5284.
- H2O + 3-methylbut-2-enoyl-CoA <-> 3-hydroxyisovaleryl-CoA in the intracellular. 3-Hydroxyisopentyl-CoA hydro-lyase (EC 4.2.1.17), encoded by ECH74115_3484 or ECH74115_5285.
- H2O + 2-methylbut-2-enoyl-CoA <-> (2S,3S)-3-hydroxy-2-methylbutanoyl-CoA(4-) in the intracellular. (2S,3S)-3-Hydroxy-2-methylbutanoyl-CoA hydro-liase (EC 4.2.1.17), encoded by ECH74115_3484 or ECH74115_5285.
- H(+) + NADH(2-) + 2-methylacetoacetyl-CoA(4-) <-> (2S,3S)-3-hydroxy-2-methylbutanoyl-CoA(4-) + NAD(+) in the intracellular. (2S,3S)-3-hydroxy-2-methylbutanoyl-CoA:NAD+ oxidoreductase (EC 1.1.1.178, 1.1.1.35), encoded by ECH74115_3484 or ECH74115_5285.
- H(+) + NADH(2-) + Enzyme N6-(lipoyl)lysine <-> dihydrolipoylprotein + NAD(+) in the intracellular. enzyme N6-(dihydrolipoyl)lysine:NAD+ oxidoreductase (EC 1.8.1.4), encoded by ECH74115_0123 or ECH74115_0818 or ECH74115_0819 or ECH74115_0121 or ECH74115_0122.
- dihydrolipoylprotein + 2-methylbutanoyl-CoA <-> CoA + [Dihydrolipoyllysine-residue (2-methylpropanoyl)transferase] S-(2-methylbutanoyl)dihydrolipoyllysine in the intracellular. (S)-2-methylbutanoyl-CoA:enzyme N6-(dihydrolipoyl)lysine S-(2-methylbutanoyl)transferase (EC 2.3.1.168), encoded by ECH74115_0123.
- H(+) + [Dihydrolipoyllysine-residue (2-methylpropanoyl)transferase] S-(2-methylbutanoyl)dihydrolipoyllysine + Thiamine diphosphate <-> 2-Methyl-1-hydroxybutyl-TPP + Enzyme N6-(lipoyl)lysine in the intracellular. R07604 (EC 1.2.4.4), encoded by ECH74115_0123.
- 2 H(+) + (S)-3-methyl-2-oxovalerate + Thiamine diphosphate <-> CO(2) + 2-Methyl-1-hydroxybutyl-TPP in the intracellular. R07603 (EC 1.2.4.4), encoded by ECH74115_0123.
- 3-hydroxy-2-isobutyrate + NAD(+) <-> H(+) + NADH(2-) + (S)-methylmalonate semialdehyde in the intracellular. 3-Hydroxy-2-methylpropanoate:NAD+ oxidoreductase (EC 1.1.1.31, 1.1.1.35), encoded by ECH74115_3484 or ECH74115_5285 or MetaCyc_GHOB_5308_MONOMER.
- 2-oxoglutarate + (S)-3-aminoisobutyric acid zwitterion <-> L-glutamate + (S)-methylmalonate semialdehyde in the intracellular. L-3-amino-isobutanoate:2-oxoglutarate aminotransferase (EC 2.6.1.22), encoded by ECH74115_3904 or MetaCyc_GHOB_1939_MONOMER.
- 3-methyl-2-oxobutanoate + L-glutamate <-> L-valine zwitterion + 2-oxoglutarate in the intracellular. L-Valine:2-oxoglutarate aminotransferase (EC 2.6.1.42, 2.6.1.6), encoded by ECH74115_5204 or ECH74115_3429 or ECH74115_4948 or MetaCyc_GHOB_5184_MONOMER.
- 2-oxoglutarate + L-isoleucine zwitterion <-> (S)-3-methyl-2-oxovalerate + L-glutamate in the intracellular. L-Isoleucine:2-oxoglutarate aminotransferase (EC 2.6.1.42, 2.6.1.67), encoded by ECH74115_5204 or MetaCyc_GHOB_5184_MONOMER.
- H2O + L-isoleucine zwitterion + dioxygen <-> NH4(+) + hydrogen peroxide + (S)-3-methyl-2-oxovalerate in the intracellular. L-Isoleucine:oxygen oxidoreductase (deaminating) (EC 1.4.3.2), encoded by ECH74115_5204.
- H(+) + NADH(2-) + NH4(+) + 4-methyl-2-oxopentanoate <-> L-leucine zwitterion + H2O + NAD(+) in the intracellular. L-leucine:NAD+ oxidoreductase (deaminating) (EC 1.4.1.9), encoded by ECH74115_5204.
- 4-methyl-2-oxopentanoate + L-glutamate <-> L-leucine zwitterion + 2-oxoglutarate in the intracellular. L-Leucine:2-oxoglutarate aminotransferase (EC 2.6.1.42, 2.6.1.6, 2.6.1.67), encoded by ECH74115_5204 or MetaCyc_GHOB_5184_MONOMER.
- H(+) + NADH(2-) + NH4(+) + 3-methyl-2-oxobutanoate <-> L-valine zwitterion + H2O + NAD(+) in the intracellular. L-Valine:NAD+ oxidoreductase(deaminating) (EC 1.4.1.23, 1.4.1.9), encoded by ECH74115_3429 or ECH74115_4948 or ECH74115_5204.
- succinyl-CoA(5-) <-> (R)-methylmalonyl-CoA(5-) in the intracellular. (R)-Methylmalonyl-CoA CoA-carbonylmutase (EC 5.4.99.2), encoded by ECH74115_4213.
- H2O + methacrylyl-CoA <-> (S)-3-hydroxyisobutyryl-CoA in the intracellular. (S)-3-Hydroxyisobutyryl-CoA hydro-lyase (EC 4.2.1.17), encoded by ECH74115_3484 or ECH74115_5285.

Genes: ECH74115_0123, ECH74115_0818, ECH74115_0819, ECH74115_0121, ECH74115_0122, ECH74115_4113, ECH74115_3484, ECH74115_5285, ECH74115_5204, ECH74115_3429, ECH74115_4948, MetaCyc_GHOB_5184_MONOMER, ECH74115_3485, ECH74115_5284, MetaCyc_GHOB_5308_MONOMER, ECH74115_4213, ECH74115_3904, MetaCyc_GHOB_1939_MONOMER